Pathway: Ascorbate and aldarate metabolism - Aeromonas sp. ASNIH3
KEGG pathway aea00053
Organism: Aeromonas sp. ASNIH3 (Prokaryotes > Bacteria > other Gammaproteobacteria > Aeromonas)
Genes are placed on KEGG's reference pathway by orthology. The organism may not use every step.
Class: Metabolism > Carbohydrate metabolism

UDP-GlcA/GalA biosynthesis, UDP-Glc => UDP-GlcA => UDP-GalA (module M00999, complete in this genome)
Step 1: UDP-glucose => UDP-glucuronate. UDP-glucose + H2O + 2 NAD+ <=> UDP-glucuronate + 2 NADH + 2 H+ (R00286, EC 1.1.1.22). Catalysed by UDPglucose 6-dehydrogenase: C2U39_14400, C2U39_17695.
Step 2: UDP-glucuronate <=> UDP-D-galacturonate (R01385, EC 5.1.3.6). Catalysed by UDP-glucuronate 4-epimerase: C2U39_17700.

Further reactions
- Ascorbate => L-Ascorbate 6-phosphate. Protein N(pi)-phospho-L-histidine + Ascorbate <=> Protein histidine + L-Ascorbate 6-phosphate (R07671, EC 2.7.1.194). Catalysed by ascorbate PTS system EIIA or EIIAB component: cmtB (C2U39_21265); ascorbate PTS system EIIB component: C2U39_21270; ascorbate PTS system EIIC component: C2U39_21275.

Modules complete in this genome
- UDP-GlcA/GalA biosynthesis, UDP-Glc => UDP-GlcA => UDP-GalA (M00999)
